A KEGG organism pathway
Organism: Clavispora lusitaniae ATCC 42720 (Eukaryotes > Fungi > Ascomycetes > Pichiomycetes)
Derived from the reference map by orthology, which does not show that the pathway is active here.

## Interactions and regulation (reference wiring, genes placed by orthology)
  Key: -> activation, -| inhibition, => induced expression, =| repressed expression, --- binding, -+- dissociation, ..> indirect effect, -/- lost interaction, ... state change.
  D-Glucose is linked to the complex of CLUG_04791 [GPR1] + CLUG_02665 [GNAI] (relation type not given)
  the complex of CLUG_04791 [GPR1] + CLUG_02665 [GNAI] -> CLUG_00453 [adenylate cyclase]
  CLUG_05147 [KRAS] -> CLUG_00453 [adenylate cyclase]
  the complex of CLUG_02390 [DDC1] + CLUG_04550 [MEC3] + CLUG_00249 [HRAD1] --- CLUG_04830 [HRAD17]
  the complex of CLUG_02390 [DDC1] + CLUG_04550 [MEC3] + CLUG_00249 [HRAD1] -> CLUG_02622 [MEC1]
  CLUG_02622 [MEC1] -> CLUG_01650 [RAD9]; CLUG_02932 [RAD53] (phosphorylation)
  CLUG_02932 [RAD53] -> CLUG_01461 [CDC5] (phosphorylation)
  CLUG_01461 [CDC5] -| CLUG_00439 [REC8] (phosphorylation)
  CLUG_01461 [CDC5] -> CLUG_03688 [CDC14] (indirect effect)
  CLUG_03688 [CDC14] -> CLUG_05341 [CDC28] (indirect effect)
  CLUG_05341 [CDC28] -| CLUG_00383 [AMA1] (phosphorylation)
  CLUG_01650 [RAD9] -> CLUG_02932 [RAD53]
  CLUG_04830 [HRAD17] -> CLUG_02622 [MEC1]
  the complex of CLUG_02482 [MAD2] + CLUG_03223 [MAD1] -| the complex of CLUG_04474 [APC1] group (CLUG_04474 [APC1], CLUG_01449 [APC2], CLUG_03947 [APC3], CLUG_00726 [APC4], CLUG_02097 [APC5], CLUG_04505 [APC6], CLUG_01007 [APC8], CLUG_05874 [APC10], CLUG_02269 [APC11]) + CLUG_01884 [CDC20]
  the complex of CLUG_05341 [CDC28] + CLUG_00861 [CLN3] -> the complex of CLUG_01284 [SWI6] + CLUG_00097 [SWI4] (phosphorylation)
  CLUG_00572 [PKA]/CLUG_05816 [PKA] -> CLUG_02047 [EFG1]/CLUG_01623 [EFG1] (phosphorylation)
  CLUG_03836 [SWE1] -| CLUG_05341 [CDC28] (phosphorylation)
  CLUG_00834 [ESP1] -| the complex of CLUG_02401 [SMC3] + CLUG_02337 [SMC1] + CLUG_00439 [REC8] + CLUG_01739 [STAG1_2]; CLUG_03688 [CDC14]
  CLUG_00834 [ESP1] -| the complex of CLUG_02401 [SMC3] + CLUG_02337 [SMC1] + CLUG_00439 [REC8] + CLUG_01739 [STAG1_2]
  CLUG_00572 [PKA]/CLUG_05816 [PKA] -| CLUG_04432 [RIM15] (phosphorylation)
  CLUG_04432 [RIM15] -> CLUG_03546 [UME6] (phosphorylation)
  CLUG_03546 [UME6] =| CLUG_00015 [IME2]
  CLUG_00015 [IME2] -> CLUG_00404 [NDT80]/CLUG_05634 [NDT80] (phosphorylation)
  CLUG_00404 [NDT80]/CLUG_05634 [NDT80] => CLUG_04805 [SPS1]; CLUG_04558 [SPR3]; CLUG_02223 [CLB3_4]; CLUG_01461 [CDC5]
  CLUG_05341 [CDC28] -> CLUG_04709 [CDC6] (phosphorylation)
  CLUG_04709 [CDC6] --- CLUG_00960 [ORC1] group (CLUG_00960 [ORC1], CLUG_04875 [ORC2], CLUG_00756 [ORC3], CLUG_05163 [ORC4], CLUG_00745 [ORC5], CLUG_03939 [ORC6])
  CLUG_00960 [ORC1] group --- CLUG_01630 [MCM5] group (CLUG_01630 [MCM5], CLUG_04163 [MCM7], CLUG_03029 [MCM4], CLUG_05647 [MCM2], CLUG_04113 [MCM3], CLUG_03764 [MCM6])
  the complex of CLUG_01618 [PPP2R5] + CLUG_03496 [PPP2R1]/CLUG_01990 [PPP2C] -> CLUG_00439 [REC8] (indirect effect)
  CLUG_05398 [CDC45] --- CLUG_01630 [MCM5] group
  the complex of CLUG_00905 [CDC7] + CLUG_05926 [DBF4] -> CLUG_01630 [MCM5] group (phosphorylation)

## Genes
  CLUG_04627: hypothetical protein [K07203; EC 2.7.11.1]
  CLUG_00861: hypothetical protein [K06646]
  CLUG_05341: cell division control protein 28 [K04563; EC 2.7.11.22]
  CLUG_00097: hypothetical protein [K06649]
  CLUG_01284: hypothetical protein [K06648]
  CLUG_00419: hypothetical protein [K08139]
  CLUG_00421: hypothetical protein [K08139]
  CLUG_01957: hypothetical protein [K08139]
  CLUG_00420: hypothetical protein [K08139]
  CLUG_01200: hypothetical protein [K08139]
  CLUG_04797: carbon catabolite derepressing protein kinase [K12761; EC 2.7.11.1]
  CLUG_04791: hypothetical protein [K12762]
  CLUG_02665: hypothetical protein [K04630]
  CLUG_05147: similar to Ras2 protein [K07827]
  CLUG_00453: hypothetical protein [K01768; EC 4.6.1.1]
  CLUG_00572: hypothetical protein [K04345; EC 2.7.11.11]
  CLUG_05816: cAMP-dependent protein kinase type 2 [K04345; EC 2.7.11.11]
  CLUG_02047: hypothetical protein [K12763]
  CLUG_01623: hypothetical protein [K12763]
  CLUG_00015: hypothetical protein [K12765; EC 2.7.11.1]
  CLUG_04709: hypothetical protein [K02213]
  CLUG_00960: hypothetical protein [K02603]
  CLUG_04875: hypothetical protein [K02604]
  CLUG_00756: hypothetical protein [K02605]
  CLUG_05163: hypothetical protein [K02606]
  CLUG_00745: hypothetical protein [K02607]
  CLUG_03939: hypothetical protein [K02608]
  CLUG_05647: hypothetical protein [K02540; EC 5.6.2.3]
  CLUG_04113: hypothetical protein [K02541; EC 5.6.2.3]
  CLUG_03029: hypothetical protein [K02212; EC 5.6.2.3]
  CLUG_01630: hypothetical protein [K02209; EC 5.6.2.3]
  CLUG_03764: hypothetical protein [K02542; EC 5.6.2.3]
  CLUG_04163: hypothetical protein [K02210; EC 5.6.2.3]
  CLUG_05398: hypothetical protein [K06628]
  CLUG_00905: hypothetical protein [K02214; EC 2.7.11.1]
  CLUG_05926: hypothetical protein [K02309]
  CLUG_04432: hypothetical protein [K12767; EC 2.7.11.36]
  CLUG_03546: hypothetical protein [K09243]
  CLUG_00511: hypothetical protein [K10878]
  CLUG_00404: hypothetical protein [K12769]
  CLUG_05634: hypothetical protein [K12769]
  CLUG_04805: hypothetical protein [K12771; EC 2.7.11.1]
  CLUG_04558: hypothetical protein [K12773]
  CLUG_02223: hypothetical protein [K06659]
  CLUG_01461: hypothetical protein [K06660; EC 2.7.11.21]
  CLUG_03688: hypothetical protein [K06639; EC 3.1.3.16, 3.1.3.48]
  CLUG_00630: similar to type 1 protein phosphtase-I [K06269; EC 3.1.3.16]
  CLUG_01488: serine/threonine protein phosphatase PP1 [K06269; EC 3.1.3.16]
  CLUG_04642: hypothetical protein [K06269; EC 3.1.3.16]
  CLUG_03836: hypothetical protein [K03114; EC 2.7.11.1]
  CLUG_04550: hypothetical protein [K02544]
  CLUG_02390: hypothetical protein [K06663]
  CLUG_00249: hypothetical protein [K02830; EC 3.1.11.2]
  CLUG_04830: hypothetical protein [K06662]
  CLUG_02622: hypothetical protein [K02543]
  CLUG_01650: hypothetical protein [K06661]
  CLUG_02932: hypothetical protein [K02831; EC 2.7.11.-]
  CLUG_00834: hypothetical protein [K02365; EC 3.4.22.49]
  CLUG_02337: hypothetical protein [K06636]
  CLUG_02401: hypothetical protein [K06669]
  CLUG_00439: hypothetical protein [K12780]
  CLUG_01739: hypothetical protein [K06671]
  CLUG_02482: hypothetical protein [K02537]
  CLUG_03223: hypothetical protein [K06679]
  CLUG_04474: hypothetical protein [K03348]
  CLUG_01449: hypothetical protein [K03349]
  CLUG_03947: hypothetical protein [K03350]
  CLUG_00726: hypothetical protein [K03351]
  CLUG_02097: hypothetical protein [K03352]
  CLUG_04505: hypothetical protein [K03353]
  CLUG_01007: hypothetical protein [K03355]
  CLUG_05874: hypothetical protein [K03357]
  CLUG_02269: hypothetical protein [K03358]
  CLUG_01884: hypothetical protein [K03363]
  CLUG_01846: hypothetical protein [K02178; EC 2.7.11.1]
  CLUG_01618: hypothetical protein [K11584]
  CLUG_01990: serine/threonine protein phosphatase PP2A-2 catalytic subunit [K04382; EC 3.1.3.16]
  CLUG_03496: hypothetical protein [K03456]
  CLUG_00383: hypothetical protein [K12782]
  CLUG_05328: hypothetical protein [K06683; EC 2.7.11.1]

This pathway is Meiosis - yeast - Clavispora lusitaniae ATCC 42720.
KEGG pathway clu04113
Class: Cellular Processes > Cell growth and death
